Selenocompound metabolism in Mycoplasma suis (strain KI_3806)
Subsystem of Path2Models BMID000000140522, a genome-scale metabolic model of Mycoplasma suis (strain KI_3806). It holds 5 reactions and 4 genes.
The model assigns no subsystems; reactions are grouped by the KEGG pathway of their KEGG reaction, so a group may be only a fragment of its pathway. Arrows are two-way because the pipeline did not curate directions.

- 2 H(+) + 3 H2O + 3 NADP(+) + hydrogen selenide ⇌ 5 H(+) + selenous acid + 3 NADPH in the intracellular. Hydrogen selenide:NADP+ oxidoreductase (EC 1.8.1.2, 1.8.1.9), encoded by Msui04190. KEGG R03596.
- diphosphate(3-) + AMP + Sem-tRNA(Met) ⇌ L-selenomethionine + ATP + tRNA(Met) in the intracellular. Selenomethionine:tRNAMet ligase (AMP-forming) (EC 6.1.1.10), encoded by Msui07680. KEGG R04773.
- H(+) + L-alanine zwitterion + an oxidized electron acceptor + hydrogen selenide ⇌ AH2 + L-selenocysteine zwitterion in the intracellular. L-selenocysteine selenide-lyase (L-alanine-forming) (EC 4.4.1.16), encoded by Msui04420 or Msui07730. KEGG R03599.
- H2O + Se-methyl-L-selenocysteine zwitterion ⇌ NH4(+) + pyruvate + methylselenol in the intracellular. Se-methyl-L-selenocysteine methaneselenol-lyase (deaminating; pyruvate-forming) (EC 4.4.1.16), encoded by Msui04420 or Msui07730. KEGG R09366.
- 2 H2O + 2 NADP(+) + methylselenol ⇌ 2 H(+) + Methylselenic acid + 2 NADPH in the intracellular. methaneselenol:NADP+ oxidoreductase (EC 1.8.1.9), encoded by Msui04190. KEGG R09372.

Genes: Msui04190, Msui07680, Msui04420, Msui07730